output_pathwaytools_LF82 (PaulineGHG/aucomana): inosine 5'-phosphate degradation
Organism: an organism or community that the file does not name
4 reactions and 8 genes.

1. Inosine-5'-monophosphate dehydrogenase
   NAD+ + IMP + H2O <=> XMP + NADH + H+  (cytosol)
   Genes: LF82_0954

2. 5'-nucleotidase yfbR
   XMP + H2O => xanthosine + phosphate  (cytosol)
   Genes: (LF82_3053) or (LF82_3495)

3. Xanthosine phosphorylase
   xanthosine + phosphate => xanthine + α-D-ribose-1-phosphate  (cytosol)
   Genes: (LF82_2440) or (LF82_0467)

4. Xanthine dehydrogenase
   xanthine + H2O + NAD+ <=> urate + NADH + H+  (cytosol)
   Genes: (LF82_2443) or (LF82_2445) or (LF82_2444)